AGORA2 Helicobacter pylori Hp H 43: Peptide metabolism
Organism: Helicobacter pylori Hp H 43
18 reactions and 2 genes.
Reactions are grouped by the subsystem they have in other AGORA2 strains.

1. Hydrolysis of L-alanyl-L-aspartate, EC 3.4.11.23
   L-alanyl-L-aspartate + H2O <=> L-alanine + L-aspartate  (cytoplasm)
   Genes: AYS17_RS01180 or AYS17_RS02905
   MetaNetX MNXR63966

2. Hydrolysis of L-alanyl-L-glutamine, EC 3.4.11.23
   L-alanyl-L-glutamine + H2O <=> L-alanine + L-glutamine  (cytoplasm)
   Genes: AYS17_RS01180 or AYS17_RS02905
   MetaNetX MNXR63967

3. Hydrolysis of L-alanyl-L-glutamate, EC 3.4.11.23
   L-alanyl-L-glutamate + H2O <=> L-alanine + L-glutamate  (cytoplasm)
   Genes: AYS17_RS01180 or AYS17_RS02905
   MetaNetX MNXR46338

4. Hydrolysis of L-alanylglycine, EC 3.4.11.23
   L-alanylglycine + H2O <=> L-alanine + Glycine  (cytoplasm)
   Genes: AYS17_RS01180 or AYS17_RS02905
   MetaNetX MNXR63968

5. Hydrolysis of L-alanyl-L-histidine, EC 3.4.11.23
   L-alanyl-L-histidine + H2O <=> L-alanine + L-histidine  (cytoplasm)
   Genes: AYS17_RS01180 or AYS17_RS02905
   MetaNetX MNXR63969

6. Hydrolysis of L-alanyl-L-leucine, EC 3.4.11.23
   L-alanyl-L-leucine + H2O <=> L-alanine + L-leucine  (cytoplasm)
   Genes: AYS17_RS01180 or AYS17_RS02905
   MetaNetX MNXR14387

7. Hydrolysis of L-alanyl-L-threonine, EC 3.4.11.23
   L-alanyl-L-threonine + H2O <=> L-alanine + L-threonine  (cytoplasm)
   Genes: AYS17_RS01180 or AYS17_RS02905
   MetaNetX MNXR80879

8. Hydrolysis of L-methionyl-L-alanine, EC 3.4.11.23
   H2O + L-methionyl-L-alanine <=> L-alanine + L-methionine  (cytoplasm)
   Genes: AYS17_RS01180 or AYS17_RS02905
   MetaNetX MNXR80876

9. Hydrolysis of Glycyl-L-methionine, EC 3.4.11.23
   Glycyl-L-methionine + H2O <=> Glycine + L-methionine  (cytoplasm)
   Genes: AYS17_RS01180 or AYS17_RS02905
   MetaNetX MNXR63965

10. Hydrolysis of Glycyl-L-asparagine, EC 3.4.11.23
   Glycyl-L-asparagine + H2O <=> L-asparagine + Glycine  (cytoplasm)
   Genes: AYS17_RS01180 or AYS17_RS02905
   MetaNetX MNXR63971

11. Hydrolysis of Glycyl-L-aspartate, EC 3.4.11.23
   Glycyl-L-aspartate + H2O <=> L-aspartate + Glycine  (cytoplasm)
   Genes: AYS17_RS01180 or AYS17_RS02905
   MetaNetX MNXR63975

12. Hydrolysis of Glycyl-L-glutamine, EC 3.4.11.23
   Glycyl-L-glutamine + H2O <=> L-glutamine + Glycine  (cytoplasm)
   Genes: AYS17_RS01180 or AYS17_RS02905
   MetaNetX MNXR63972

13. Hydrolysis of Glycyl-L-glutamate, EC 3.4.11.23
   Glycyl-L-glutamate + H2O <=> L-glutamate + Glycine  (cytoplasm)
   Genes: AYS17_RS01180 or AYS17_RS02905
   MetaNetX MNXR63973

14. Hydrolysis of Glycylleucine, EC 3.4.11.2
   Glycylleucine + H2O <=> Glycine + L-leucine  (cytoplasm)
   Genes: AYS17_RS01180 or AYS17_RS02905
   MetaNetX MNXR100349

15. Hydrolysis of Glycylphenylalanine, EC 3.4.11.2
   Glycylphenylalanine + H2O <=> Glycine + L-phenylalanine  (cytoplasm)
   Genes: AYS17_RS01180 or AYS17_RS02905
   MetaNetX MNXR100357

16. Hydrolysis of Prolylglycine, EC 3.4.13.18
   Glycylproline + H2O <=> Glycine + L-proline  (cytoplasm)
   Genes: AYS17_RS01180 or AYS17_RS02905
   MetaNetX MNXR100360

17. Hydrolysis of Glycyl-L-tyrosine, EC 3.4.11.23
   Glycyl-L-tyrosine + H2O <=> Glycine + L-tyrosine  (cytoplasm)
   Genes: AYS17_RS01180 or AYS17_RS02905
   MetaNetX MNXR29607

18. Gly-Cys aminopeptidase
   Gly-Cys + H2O => L-cysteine + Glycine  (cytoplasm)
   Genes: AYS17_RS01180 or AYS17_RS02905
   MetaNetX MNXR29604